EC_HMR_wBiomass (SysBioChalmers/EnzymeConstrained_humanModels): Pantothenate and CoA biosynthesis
Organism: Homo sapiens
3 reactions.
The model file names no subsystems; reactions are grouped by the subsystem or pathway that their identifiers have in BiGG, VMH, KEGG or MetaCyc, so a group may be only a fragment of its pathway.

reaction | equation | compartment | EC | gene rule | PMID
HMR_4498 | [ACP] + H2O → apo-[ACP] + phosphopantetheine | cytosol | - | - | -
HMR_8792 | H2O + phosphopantetheine → pantetheine + Pi | cytosol | - | - | -
HMR_4499 | mitoApo-[ACP] + phosphopantetheine → H2O + mitoACP | mitochondria | - | - | -